Organism: Bos taurus
Category: Metabolite Pathway / Metabolic
Propagated by homology from SMP0018250

Description:
A triglyceride (TG, triacylglycerol, TAG, or triacylglyceride) is an ester derived from glycerol and three fatty acids. Triglycerides are the main constituents of body fat in humans and other animals, as well as vegetable fat. They are also present in the blood to enable the bidirectional transference of adipose fat and blood glucose from the liver, and are a major component of human skin oils. (Wikipedia) De novo biosynthesis of triglycerides is also known as the phosphatidic acid pathway, and it is mainly associated with the liver and adipose tissue. All membrane-localized enzymes are coloured dark green in the image. First, dihydroxyacetone phosphate (or glycerone phosphate) from glycolysis is used by the cytosolic enzyme glycerol-3-phosphate dehydrogenase [NAD(+)] to synthesize sn-glycerol 3-phosphate. Second, the mitochondrial outer membrane enzyme glycerol-3-phosphate acyltransferase esterifies an acyl-group to the sn-1 position of sn-glycerol 3-phosphate to form 1-acyl-sn-glycerol 3-phosphate (lysophosphatidic acid or LPA). The next three steps are localized to the endoplasmic reticulum membrane. The enzyme 1-acyl-sn-glycerol-3-phosphate acyltransferase converts LPA into phosphatidic acid (1,2-diacyl-sn-glycerol 3-phosphate) by esterifying an acyl-group to the sn-2 position of the glycerol backbone. Next, magnesium-dependent phosphatidate phosphatase catalyzes the conversion of phosphatidic acid into diacylglycerol. Last, the enzyme diacylglycerol O-acyltransferase synthesizes triacylglycerol from diacylglycerol and a fatty acyl-CoA.

Reactions among these elements:
1. Dihydroxyacetone phosphate + NADH => Glycerol 3-phosphate + NAD; catalyst: Glycerol-3-phosphate dehydrogenase [NAD(+)], cytoplasmic (GPD1)
2. Stearoyl-CoA + Glycerol 3-phosphate => Coenzyme A + LysoPA(18:0/0:0); catalyst: Glycerol-3-phosphate acyltransferase (GNPAT), glycerol-3-phosphate acyltransferase
3. LysoPA(18:0/0:0) + Tetradecanoyl-CoA  => Coenzyme A + PA(18:0/14:0); catalyst: 1-Acyl-sn-glycerol-3-phosphate acyltransferase
4. PA(18:0/14:0) + Water => DG(18:0/14:0/0:0) + Phosphate; catalyst: Phosphatidate phosphatase
5. DG(18:0/14:0/0:0) + Erucoyl-CoA => TG(18:0/14:0/22:1(13Z)) + Coenzyme A; catalyst: Diacylglycerol O-acyltransferase

Proteins:
Glycerol-3-phosphate dehydrogenase [NAD(+)], cytoplasmic (GPD1, Q5EA88)

Metabolites:
Coenzyme A; DG(18:0/14:0/0:0); Dihydroxyacetone phosphate; Erucoyl-CoA; Glycerol 3-phosphate; Hydrogen Ion; LysoPA(18:0/0:0); NAD; NADH; PA(18:0/14:0); Phosphate; Stearoyl-CoA; Tetradecanoyl-CoA ; TG(18:0/14:0/22:1(13Z)); Water

References:
PMID 16305752, PMID 16276094, PMID 11860120, PMID 19393038, PMID 11827942, PMID 12077321

Pathway: De Novo Triacylglycerol Biosynthesis TG(18:0/14:0/22:1(13Z)) (SMP0152166, PW153835)